De Novo Triacylglycerol Biosynthesis TG(16:1(9Z)/20:4(5Z,8Z,11Z,14Z)/18:2(9Z,12Z)) (PW172547)

Organism: Rattus norvegicus
Category: Metabolic
Propagated by homology from PW022358

Summary
A triglyceride (TG, triacylglycerol, TAG, or triacylglyceride) is an ester derived from glycerol and three fatty acids. Triglycerides are the main constituents of body fat in humans and other animals, as well as vegetable fat. They are also present in the blood to enable the bidirectional transference of adipose fat and blood glucose from the liver, and are a major component of human skin oils. (Wikipedia) De novo biosynthesis of triglycerides is also known as the phosphatidic acid pathway, and it is mainly associated with the liver and adipose tissue. All membrane-localized enzymes are coloured dark green in the image. First, dihydroxyacetone phosphate (or glycerone phosphate) from glycolysis is used by the cytosolic enzyme glycerol-3-phosphate dehydrogenase [NAD(+)] to synthesize sn-glycerol 3-phosphate. Second, the mitochondrial outer membrane enzyme glycerol-3-phosphate acyltransferase esterifies an acyl-group to the sn-1 position of sn-glycerol 3-phosphate to form 1-acyl-sn-glycerol 3-phosphate (lysophosphatidic acid or LPA). The next three steps are localized to the endoplasmic reticulum membrane. The enzyme 1-acyl-sn-glycerol-3-phosphate acyltransferase converts LPA into phosphatidic acid (1,2-diacyl-sn-glycerol 3-phosphate) by esterifying an acyl-group to the sn-2 position of the glycerol backbone. Next, magnesium-dependent phosphatidate phosphatase catalyzes the conversion of phosphatidic acid into diacylglycerol. Last, the enzyme diacylglycerol O-acyltransferase synthesizes triacylglycerol from diacylglycerol and a fatty acyl-CoA.

Proteins
Glycerol-3-phosphate dehydrogenase [NAD(+)], cytoplasmic (Gpd1, Q5I0F4)

Metabolites
Arachidonyl-CoA; Coenzyme A; DG(16:1(9Z)/20:4(5Z,8Z,11Z,14Z)/0:0); Dihydroxyacetone phosphate; Glycerol 3-phosphate; Hydrogen Ion; Linoleoyl-CoA; LysoPA(16:1(9Z)/0:0); NAD; NADH; PA(16:1(9Z)/20:4(5Z,8Z,11Z,14Z)); Palmitoleyl-CoA; Phosphate; TG(16:1(9Z)/20:4(5Z,8Z,11Z,14Z)/18:2(9Z,12Z)); Water

Reactions among these elements
1. Dihydroxyacetone phosphate + NADH => Glycerol 3-phosphate + NAD; catalyst: Glycerol-3-phosphate dehydrogenase [NAD(+)], cytoplasmic
2. Palmitoleyl-CoA + Glycerol 3-phosphate => Coenzyme A + LysoPA(16:1(9Z)/0:0); catalyst: Glycerol-3-phosphate acyltransferase (Gpat2), glycerol-3-phosphate acyltransferase
3. LysoPA(16:1(9Z)/0:0) + Arachidonyl-CoA => Coenzyme A + PA(16:1(9Z)/20:4(5Z,8Z,11Z,14Z)); catalyst: 1-Acyl-sn-glycerol-3-phosphate acyltransferase
4. PA(16:1(9Z)/20:4(5Z,8Z,11Z,14Z)) + Water => DG(16:1(9Z)/20:4(5Z,8Z,11Z,14Z)/0:0) + Phosphate; catalyst: Phosphatidate phosphatase
5. DG(16:1(9Z)/20:4(5Z,8Z,11Z,14Z)/0:0) + Linoleoyl-CoA => TG(16:1(9Z)/20:4(5Z,8Z,11Z,14Z)/18:2(9Z,12Z)) + Coenzyme A; catalyst: Diacylglycerol O-acyltransferase